bin_019 (David-Lee86/min-com-choc): pyruvate fermentation to ethanol I
Organism: an organism or community that the file does not name
3 reactions and 12 genes.

reaction | equation | compartment | EC | gene rule | PMID
Ethanol:NAD+ oxidoreductase | ethanol + NAD+ <=> acetaldehyde + NADH + H+ | cytosol | - | (bin_019_contig26_138986_139744_-) or (bin_019_contig15_691505_692671_-) or (bin_019_contig20_284805_285890_+) or (bin_019_contig15_317761_319011_+) or (bin_019_contig26_139744_140094_-) or (bin_019_contig7_53571_54059_-) or (bin_019_contig15_319110_320438_+) or (bin_019_contig7_53993_54589_-) | -
acetaldehyde:NAD+ oxidoreductase (CoA-acetylating) | acetaldehyde + CoA + NAD+ <=> acetyl-CoA + NADH + H+ | cytosol | - | (bin_019_contig15_319110_320438_+) or (bin_019_contig15_317761_319011_+) | -
Acetyl-CoA:formate C-acetyltransferase | pyruvate + CoA => formate + acetyl-CoA | cytosol | - | (bin_019_contig1_12122_13318_+) or (bin_019_contig1_11544_12041_+) or (bin_019_contig1_13351_13824_+) or (bin_019_contig27_65415_65963_+) | -